One subsystem of CC (cumbof/muODE), a genome-scale metabolic model of an organism or community that the file does not name: 27 reactions and 9 genes.

1. Glycerol:NAD+ oxidoreductase, EC 1.1.1.21
   NAD + Glycerol ⇌ H+ + NADH + D-Glyceraldehyde  (cytosol)
   Genes: CP102277_1_1057 or CP102277_1_1377 or CP102277_1_2033 or CP102277_1_2149 or CP102277_1_2220
   KEGG R01036; MetaNetX MNXR95709

2. Glycerol:NADP+ oxidoreductase, EC 1.1.1.2
   NADP + Glycerol ⇌ H+ + NADPH + D-Glyceraldehyde  (cytosol)
   Genes: CP102277_1_1057 or CP102277_1_1377 or CP102277_1_2033 or CP102277_1_2058 or CP102277_1_2149 or CP102277_1_2220 or CP102277_1_2227 or CP102277_1_2736 or CP102277_1_2831
   KEGG R01041; MetaNetX MNXR95711

3. Xylitol:NADP+ oxidoreductase, EC 1.1.1.21
   NADP + Xylitol ⇌ H+ + NADPH + Xylose  (cytosol)
   Genes: CP102277_1_2033 or CP102277_1_2058 or CP102277_1_2220 or CP102277_1_2227 or CP102277_1_2831
   KEGG R01431; MetaNetX MNXR105261

4. L-Arabitol:NAD+ 1-oxidoreductase, EC 1.1.1.21
   NAD + L-Lyxitol ⇌ H+ + NADH + L-Arabinose  (cytosol)
   Genes: CP102277_1_2033 or CP102277_1_2058 or CP102277_1_2220 or CP102277_1_2227 or CP102277_1_2831
   KEGG R01758; MetaNetX MNXR107157

5. L-Arabitol:NADP+ 1-oxidoreductase, EC 1.1.1.21
   NADP + L-Lyxitol ⇌ H+ + NADPH + L-Arabinose  (cytosol)
   Genes: CP102277_1_2033 or CP102277_1_2058 or CP102277_1_2220 or CP102277_1_2227 or CP102277_1_2831
   KEGG R01759; MetaNetX MNXR107158

6. D-Glucitol:NADP+ 1-oxidoreductase, EC 1.1.1.21
   NADP + Sorbitol ⇌ H+ + D-Glucose + NADPH  (cytosol)
   Genes: CP102277_1_2033 or CP102277_1_2058 or CP102277_1_2220 or CP102277_1_2227 or CP102277_1_2831

7. Propane-1,2-diol:NAD+ 1-oxidoreductase, EC 1.1.1.21
   NADP + 1,2-Propanediol ⇌ H+ + NADPH + Lactaldehyde  (cytosol)
   Genes: CP102277_1_2033 or CP102277_1_2058 or CP102277_1_2220 or CP102277_1_2227 or CP102277_1_2831
   KEGG R02259, R02577; MetaNetX MNXR107414

8. Lactaldehyde:NAD+ 1-oxidoreductase, EC 1.1.1.21
   NAD + Lactaldehyde ⇌ H+ + NADH + 2-Oxopropanal  (cytosol)
   Genes: CP102277_1_2033 or CP102277_1_2058 or CP102277_1_2220 or CP102277_1_2227 or CP102277_1_2831
   KEGG R02531, R10715; MetaNetX MNXR95715

9. (R)-Lactaldehyde:NAD+ oxidoreductase, EC 1.1.1.21
   NAD + D-Lactaldehyde ⇌ H+ + NADH + 2-Oxopropanal  (cytosol)
   Genes: CP102277_1_2033 or CP102277_1_2058 or CP102277_1_2220 or CP102277_1_2227 or CP102277_1_2831
   KEGG R02527; MetaNetX MNXR101008

10. aldose reductase (methylglyoxal), EC 1.1.1.21
   H+ + NADPH + 2-Oxopropanal ⇌ NADP + Acetol  (cytosol)
   Genes: CP102277_1_2033 or CP102277_1_2058 or CP102277_1_2220 or CP102277_1_2227 or CP102277_1_2831
   KEGG R02528; MetaNetX MNXR95788

11. Lactaldehyde:NAD+ 1-oxidoreductase, EC 1.1.1.21
   NAD + L-Lactaldehyde ⇌ H+ + NADH + 2-Oxopropanal  (cytosol)
   Genes: CP102277_1_2033 or CP102277_1_2058 or CP102277_1_2220 or CP102277_1_2227 or CP102277_1_2831

12. Alditol:NAD+ 1-oxidoreductase, EC 1.1.1.21
   NAD + Alditol ⇌ H+ + NADH + Aldose  (cytosol)
   Genes: CP102277_1_2033 or CP102277_1_2058 or CP102277_1_2220 or CP102277_1_2227 or CP102277_1_2831
   KEGG R02819; MetaNetX MNXR107749

13. Alditol:NADP+ 1-oxidoreductase, EC 1.1.1.21
   NADP + Alditol ⇌ H+ + NADPH + Aldose  (cytosol)
   Genes: CP102277_1_2033 or CP102277_1_2058 or CP102277_1_2220 or CP102277_1_2227 or CP102277_1_2831
   KEGG R02820; MetaNetX MNXR107750

14. galactitol:NAD+ 1-oxidoreductase, EC 1.1.1.21
   H+ + NADH + Galactose ⇌ NAD + Dulcose  (cytosol)
   Genes: CP102277_1_2033 or CP102277_1_2058 or CP102277_1_2220 or CP102277_1_2227 or CP102277_1_2831
   KEGG R01093; MetaNetX MNXR106821

15. galactitol:NADP+ 1-oxidoreductase, EC 1.1.1.21
   H+ + NADPH + Galactose ⇌ NADP + Dulcose  (cytosol)
   Genes: CP102277_1_2033 or CP102277_1_2058 or CP102277_1_2220 or CP102277_1_2227 or CP102277_1_2831
   KEGG R01095; MetaNetX MNXR100003

16. galactitol:NAD+ 1-oxidoreductase, EC 1.1.1.21
   H+ + NADH + beta D-Galactose ⇌ NAD + Dulcose  (cytosol)
   Genes: CP102277_1_2033 or CP102277_1_2058 or CP102277_1_2220 or CP102277_1_2227 or CP102277_1_2831

17. galactitol:NAD+ 1-oxidoreductase, EC 1.1.1.21
   H+ + NADH + alpha-D-Galactose ⇌ NAD + Dulcose  (cytosol)
   Genes: CP102277_1_2033 or CP102277_1_2058 or CP102277_1_2220 or CP102277_1_2227 or CP102277_1_2831

18. galactitol:NADP+ 1-oxidoreductase, EC 1.1.1.21
   H+ + NADPH + beta D-Galactose ⇌ NADP + Dulcose  (cytosol)
   Genes: CP102277_1_2033 or CP102277_1_2058 or CP102277_1_2220 or CP102277_1_2227 or CP102277_1_2831

19. galactitol:NADP+ 1-oxidoreductase, EC 1.1.1.21
   H+ + NADPH + alpha-D-Galactose ⇌ NADP + Dulcose  (cytosol)
   Genes: CP102277_1_2033 or CP102277_1_2058 or CP102277_1_2220 or CP102277_1_2227 or CP102277_1_2831

20. xylitol:NADP+ oxidoreductase, EC 1.1.1.21
   NADP + Xylitol ⇌ H+ + NADPH + alpha-D-Xylose  (cytosol)
   Genes: CP102277_1_2033 or CP102277_1_2058 or CP102277_1_2220 or CP102277_1_2227 or CP102277_1_2831

21. xylitol:NADP+ oxidoreductase, EC 1.1.1.21
   NADP + Xylitol ⇌ H+ + NADPH + beta-D-Xylose  (cytosol)
   Genes: CP102277_1_2033 or CP102277_1_2058 or CP102277_1_2220 or CP102277_1_2227 or CP102277_1_2831

22. L-Arabitol:NAD+ 1-oxidoreductase, EC 1.1.1.21
   NAD + L-Lyxitol ⇌ H+ + NADH + beta-L-Arabinose  (cytosol)
   Genes: CP102277_1_2033 or CP102277_1_2058 or CP102277_1_2220 or CP102277_1_2227 or CP102277_1_2831

23. L-Arabitol:NADP+ 1-oxidoreductase, EC 1.1.1.21
   NADP + L-Lyxitol ⇌ H+ + NADPH + beta-L-Arabinose  (cytosol)
   Genes: CP102277_1_2033 or CP102277_1_2058 or CP102277_1_2220 or CP102277_1_2227 or CP102277_1_2831

24. L-Arabitol:NAD+ 1-oxidoreductase, EC 1.1.1.21
   NAD + L-Lyxitol ⇌ H+ + NADH + alpha-L-Arabinose  (cytosol)
   Genes: CP102277_1_2033 or CP102277_1_2058 or CP102277_1_2220 or CP102277_1_2227 or CP102277_1_2831

25. L-Arabitol:NADP+ 1-oxidoreductase, EC 1.1.1.21
   NADP + L-Lyxitol ⇌ H+ + NADPH + alpha-L-Arabinose  (cytosol)
   Genes: CP102277_1_2033 or CP102277_1_2058 or CP102277_1_2220 or CP102277_1_2227 or CP102277_1_2831

26. Propane-1,2-diol:NAD+ 1-oxidoreductase, EC 1.1.1.21
   NADP + (2S)-propane-1,2-diol ⇌ H+ + NADPH + L-Lactaldehyde  (cytosol)
   Genes: CP102277_1_2033 or CP102277_1_2058 or CP102277_1_2220 or CP102277_1_2227 or CP102277_1_2831

27. Propane-1,2-diol:NAD+ 1-oxidoreductase, EC 1.1.1.21
   NADP + (R)-1,2-Propanediol ⇌ H+ + NADPH + D-Lactaldehyde  (cytosol)
   Genes: CP102277_1_2033 or CP102277_1_2058 or CP102277_1_2220 or CP102277_1_2227 or CP102277_1_2831

Subsystem: methylglyoxal degradation III